Lipids in an organism or community that the file does not name
Subsystem of SRR9206067.asm1 (Gibbons-Lab/2021_microbiome_course_data), a genome-scale metabolic model of an organism or community that the file does not name. It holds 5 reactions and 6 genes.
The model file names no subsystems; reactions are grouped by the subsystem or pathway that their identifiers have in BiGG, VMH, KEGG or MetaCyc, so a group may be only a fragment of its pathway.

- Acetyl-CoA + Decanoyl CoA <-> 3-Oxododecanoyl-CoA + CoA in the cytosol. Acetyl CoA C acyltransferase  decanoyl CoA (EC 2.3.1.16), no gene assigned.
- 2 2-Methylbutanoyl-CoA + O2 -> 2 Trans-2-Methylbut-2-enoyl-CoA + 2 H2O in the cytosol. Acyl CoA dehydrogenase  2 methylbutnoyl CoA (EC 1.3.99.2), encoded by k141_33_28.
- Decanoyl CoA + NAD+ <-> Trans-Dec-2-enoyl-CoA + H+ + NADH in the cytosol. Acyl CoA dehydrogenase  decanoyl CoA (EC 1.3.99.3), encoded by k141_33_28.
- NAD+ + Palmitoyl-CoA (n-C16:0CoA) <-> H+ + Trans-Hexadec-2-enoyl-CoA + NADH in the cytosol. Acyl-CoA dehydrogenase (hexadecanoyl-CoA), encoded by k141_33_28.
- Acetyl-CoA + 17 H+ + 6 Malonyl CoA + 12 NADPH -> 6 CO2 + 7 CoA + 5 H2O + 12 NADP+ + Tetradecanoate (n-C14:0) in the cytosol. B-ketoacyl synthetase (n-C14:0) (EC 2.3.1.41), encoded by (k141_10_17 and k141_24_3 and k141_56_17 and k141_57_78) or (k141_10_17 and k141_22_207 and k141_24_3 and k141_56_17 and k141_57_78).